Cardiolipin Biosynthesis CL(a-13:0/a-15:0/18:2(9Z,11Z)/a-15:0)[rac] (SMP0359492)

Organism: Homo sapiens
Category: Metabolite Pathway / Metabolic

Summary:
Cardiolipin (CL) is an important component of the inner mitochondrial membrane where it constitutes about 20% of the total lipid composition. It is essential for the optimal function of numerous enzymes that are involved in mitochondrial energy metabolism (Wikipedia). Cardiolipin biosynthesis occurs mainly in the mitochondria, but there also exists an alternative synthesis route for CDP-diacylglycerol that takes place in the endoplasmic reticulum. This second route may supplement this pathway. All membrane-localized enzymes are coloured dark green in the image. First, dihydroxyacetone phosphate (or glycerone phosphate) from glycolysis is used by the cytosolic enzyme glycerol-3-phosphate dehydrogenase [NAD(+)] to synthesize sn-glycerol 3-phosphate. Second, the mitochondrial outer membrane enzyme glycerol-3-phosphate acyltransferase esterifies an acyl-group to the sn-1 position of sn-glycerol 3-phosphate to form 1-acyl-sn-glycerol 3-phosphate (lysophosphatidic acid or LPA). Third, the enzyme 1-acyl-sn-glycerol-3-phosphate acyltransferase converts LPA into phosphatidic acid (PA or 1,2-diacyl-sn-glycerol 3-phosphate) by esterifying an acyl-group to the sn-2 position of the glycerol backbone. PA is then transferred to the inner mitochondrial membrane to continue cardiolipin synthesis. Fourth, magnesium-dependent phosphatidate cytidylyltransferase catalyzes the conversion of PA into CDP-diacylglycerol. Fifth, CDP-diacylglycerol--glycerol-3-phosphate 3-phosphatidyltransferase synthesizes phosphatidylglycerophosphate (PGP). Sixth, phosphatidylglycerophosphatase and protein-tyrosine phosphatase dephosphorylates PGP to form phosphatidylglycerol (PG). Last, cardiolipin synthase catalyzes the synthesis of cardiolipin by transferring a phosphatidyl group from a second CDP-diacylglycerol to PG. It requires a divalent metal cation cofactor.

Reactions among these elements:
1. Dihydroxyacetone phosphate + NADH => Glycerol 3-phosphate + NAD; catalysed by Glycerol-3-phosphate dehydrogenase [NAD(+)], cytoplasmic (GPD1)
2. Anteisotridecanoyl-CoA + Glycerol 3-phosphate => Coenzyme A + LysoPA(a-13:0/0:0); catalysed by Glycerol-3-phosphate acyltransferase (GPAM)
3. LysoPA(a-13:0/0:0) + Anteisopentadecanoyl-CoA => PA(a-13:0/a-15:0) + Coenzyme A; catalysed by 1-Acyl-sn-glycerol-3-phosphate acyltransferase epsilon (AGPAT5)
4. Cytidine triphosphate + PA(a-13:0/a-15:0) => Pyrophosphate + CDP-DG(a-13:0/a-15:0); catalysed by Phosphatidate cytidylyltransferase 2 (CDS2)
5. CDP-DG(a-13:0/a-15:0) + Glycerol 3-phosphate => PGP(a-13:0/a-15:0) + Cytidine monophosphate; catalysed by CDP-diacylglycerol--glycerol-3-phosphate 3-phosphatidyltransferase, mitochondrial (PGS1)

Proteins:
Glycerol-3-phosphate dehydrogenase [NAD(+)], cytoplasmic (GPD1, P21695); 1-Acyl-sn-glycerol-3-phosphate acyltransferase epsilon (AGPAT5, Q9NUQ2); Phosphatidate cytidylyltransferase 2 (CDS2, O95674); CDP-diacylglycerol--glycerol-3-phosphate 3-phosphatidyltransferase, mitochondrial (PGS1, Q32NB8); Phosphatidylglycerophosphatase and protein-tyrosine phosphatase 1 (PTPMT1, Q8WUK0); Cardiolipin synthase (CRLS1, Q9UJA2); Glycerol-3-phosphate acyltransferase

Genes in the diagram:
GPAM

Metabolites:
Anteisopentadecanoyl-CoA; Anteisotridecanoyl-CoA; CDP-DG(18:2(9Z,11Z)/a-15:0); CDP-DG(a-13:0/a-15:0); Coenzyme A; Cytidine monophosphate; Cytidine triphosphate; Dihydroxyacetone phosphate; Glycerol 3-phosphate; Hydrogen Ion; LysoPA(a-13:0/0:0); NAD; NADH; PA(a-13:0/a-15:0); PG(16:0/16:0); PGP(a-13:0/a-15:0); Phosphate; Pyrophosphate; Water

References:
PMID 16678169, PMID 21173190, PMID 22409430, PMID 18238778, PMID 16460752, PMID 24549054, PMID 7772607, PMID 14702039, PMID 17974005